A KEGG organism pathway
Organism: Citrobacter sp. Y3 (Prokaryotes > Bacteria > Enterobacteria > Citrobacter)
The steps and any description are KEGG's general ones. This genome's genes are matched to them by orthology.
Only part of this genome's gene assignments is listed here.

Reaction sequence 1:
Step 1: L-Valine <=> 3-Methyl-2-oxobutanoic acid. L-Valine + 2-Oxoglutarate <=> 3-Methyl-2-oxobutanoic acid + L-Glutamate (R01214, EC 2.6.1.42). Catalysed by branched-chain amino acid aminotransferase: ilvE (HAP28_25020).
Step 2: 3-Methyl-2-oxobutanoic acid => 2-Dehydropantoate. 5,10-Methylenetetrahydrofolate + 3-Methyl-2-oxobutanoic acid + H2O <=> Tetrahydrofolate + 2-Dehydropantoate (R01226, EC 2.1.2.11). Catalysed by 3-methyl-2-oxobutanoate hydroxymethyltransferase: panB (HAP28_05680).
Step 3: 2-Dehydropantoate <=> (R)-Pantoate. (R)-Pantoate + NADP+ <=> 2-Dehydropantoate + NADPH + H+ (R02472, EC 1.1.1.169). Catalysed by 2-dehydropantoate 2-reductase: panE (HAP28_06770).
Step 4: New starting compound: L-Aspartate => beta-Alanine. L-Aspartate <=> beta-Alanine + CO2 (R00489, EC 4.1.1.11). Catalysed by aspartate 1-decarboxylase: panD (HAP28_05670).
Step 5: (R)-Pantoate + beta-Alanine => Pantothenate. ATP + (R)-Pantoate + beta-Alanine <=> AMP + Diphosphate + Pantothenate (R02473, EC 6.3.2.1). Catalysed by pantoate--beta-alanine ligase: panC (HAP28_05675).

Reaction sequence 2 (genes listed for only part of it):
Step 1: Pantothenate => D-4'-Phosphopantothenate. ATP + Pantothenate <=> ADP + D-4'-Phosphopantothenate (R03018, EC 2.7.1.33). Catalysed by type I pantothenate kinase: coaA (HAP28_23630).
Step 2: D-4'-Phosphopantothenate => (R)-4'-Phosphopantothenoyl-L-cysteine. Reaction R04230 or R04231.
Step 3: (R)-4'-Phosphopantothenoyl-L-cysteine => Pantetheine 4'-phosphate. Reaction R03269.
Step 4: Pantetheine 4'-phosphate <=> Dephospho-CoA. ATP + Pantetheine 4'-phosphate <=> Diphosphate + Dephospho-CoA (R03035, EC 2.7.7.3). Catalysed by pantetheine-phosphate adenylyltransferase: coaD (HAP28_00680).
Step 5: Dephospho-CoA => CoA. ATP + Dephospho-CoA <=> ADP + CoA (R00130, EC 2.7.1.24). Catalysed by dephospho-CoA kinase: coaE (HAP28_05490).

Further reactions:
* Pantetheine 4'-phosphate <=> Dephospho-CoA. Dephospho-CoA + H2O <=> Pantetheine 4'-phosphate + AMP (R03036, EC 3.6.1.9). Catalysed by nucleoside triphosphate diphosphatase: mazG (HAP28_20270).
* CoA + Apo-[acyl-carrier protein] => Acyl-carrier protein + Adenosine 3',5'-bisphosphate. CoA + Apo-[acyl-carrier protein] <=> Adenosine 3',5'-bisphosphate + Acyl-carrier protein (R01625, EC 2.7.8.7, 2.7.8.-). Catalysed by holo-[acyl-carrier protein] synthase: HAP28_18970; enterobactin synthetase component D / holo-[acyl-carrier protein] synthase: entD (HAP28_07515); 4'-phosphopantetheinyl transferase: acpT (HAP28_01490).
* Acyl-carrier protein => Pantetheine 4'-phosphate + Apo-[acyl-carrier protein]. Acyl-carrier protein + H2O <=> Pantetheine 4'-phosphate + Apo-[acyl-carrier protein] (R01623, EC 3.1.4.14). Catalysed by acyl carrier protein phosphodiesterase: acpH (HAP28_06640).
* Pyruvate => (S)-2-Acetolactate. (S)-2-Acetolactate + CO2 <=> 2 Pyruvate (R00226, EC 2.2.1.6). Catalysed by acetolactate synthase I/III small subunit: ilvN (HAP28_00145), ilvN (HAP28_05375); acetolactate synthase II small subunit: ilvM (HAP28_25025).
* (S)-2-Acetolactate => (R)-2,3-Dihydroxy-3-methylbutanoate. (R)-2,3-Dihydroxy-3-methylbutanoate + NADP+ <=> (S)-2-Acetolactate + NADPH + H+ (R04439, EC 1.1.1.86). Catalysed by ketol-acid reductoisomerase: ilvC (HAP28_24970).
* (R)-2,3-Dihydroxy-3-methylbutanoate => 3-Methyl-2-oxobutanoic acid. (R)-2,3-Dihydroxy-3-methylbutanoate <=> 3-Methyl-2-oxobutanoic acid + H2O (R04441, EC 4.2.1.9). Catalysed by dihydroxy-acid dehydratase: HAP28_01805.
* 5,6-Dihydrouracil <=> Uracil. 5,6-Dihydrouracil + NAD+ <=> Uracil + NADH + H+ (R00977, EC 1.3.1.1). Catalysed by dihydropyrimidine dehydrogenase (NAD+) subunit PreA: preA (HAP28_17975).
* 5,6-Dihydrouracil => 3-Ureidopropionate. 5,6-Dihydrouracil + H2O <=> 3-Ureidopropionate (R02269, EC 3.5.2.2). Catalysed by dihydropyrimidinase: hydA (HAP28_21065).
* Pantetheine => Pantetheine 4'-phosphate. ATP + Pantetheine <=> ADP + Pantetheine 4'-phosphate (R02971, EC 2.7.1.33). Catalysed by type I pantothenate kinase: coaA.
* N-((R)-Pantothenoyl)-L-cysteine => (R)-4'-Phosphopantothenoyl-L-cysteine. ATP + N-((R)-Pantothenoyl)-L-cysteine <=> ADP + (R)-4'-Phosphopantothenoyl-L-cysteine (R04391, EC 2.7.1.33). Catalysed by type I pantothenate kinase: coaA.

This pathway is Pantothenate and CoA biosynthesis - Citrobacter sp. Y3.
KEGG pathway ciy00770
Class: Metabolism > Metabolism of cofactors and vitamins

Modules complete in this genome:
* Valine/isoleucine biosynthesis, pyruvate => valine / 2-oxobutanoate => isoleucine (M00019)
* Pantothenate biosynthesis, valine/L-aspartate => pantothenate (M00119)
* Coenzyme A biosynthesis, pantothenate => CoA (M00120)
